phosphopantothenate biosynthesis I in Serinicoccus marinus
Subsystem of Serinicoccus-marinus (paromita98/RECONSTRUCTION-OF-GENOME-SCALE-METABOLIC-MODEL), a genome-scale metabolic model of Serinicoccus marinus. It holds 3 reactions and 1 gene.

1. ATP:pantothenate 4'-phosphotransferase (rxn02128_c0), EC 2.7.1.33
   ATP + Pantetheine -> H+ + ADP + Phosphopantetheine  (cytosol)
   Genes: NZ_CP043808_1_598213_597290
   KEGG R02971; MetaNetX MNXR95885

2. ATP:pantothenate 4'-phosphotransferase (rxn03047_c0), EC 2.7.1.33
   ATP + N-Pantothenoylcysteine -> H+ + ADP + (R)-4'-Phosphopantothenoyl-L-cysteine  (cytosol)
   Genes: NZ_CP043808_1_598213_597290
   KEGG R04391; MetaNetX MNXR95866

3. ATP:pantothenate 4'-phosphotransferase (rxn12510_c0), EC 2.7.1.33
   ATP + PAN -> H+ + ADP + 4-phosphopantothenate  (cytosol)
   Genes: NZ_CP043808_1_598213_597290
   KEGG R03018; MetaNetX MNXR103050